One subsystem of AGORA2 Collinsella sp MS5, a genome-scale metabolic model of Collinsella sp MS5, version 2.01: 20 reactions and 12 genes.

1. 4-amino-4-deoxychorismate synthase, EC 2.6.1.85
   chorismate + L-glutamine → 4-amino-4-deoxychorismate + L-glutamate  (cytosol)
   Genes: BN1071_RS08415

2. dihydrofolate synthase, EC 6.3.2.12
   ATP + Dihydropteroate + L-glutamate → ADP + 7,8-Dihydrofolate + H+ + phosphate  (cytosol)
   Genes: BN1071_RS04340 and BN1071_RS04340

3. dihydrofolate reductase, EC 1.5.1.3
   7,8-Dihydrofolate + NADP+ ⇌ Folate + NADPH  (cytosol)
   Genes: BN1071_RS05280

4. Dihydrofolate Reductase, EC 1.5.1.3
   7,8-Dihydrofolate + H+ + NADPH ⇌ NADP+ + 5,6,7,8-Tetrahydrofolate  (cytosol)
   Genes: BN1071_RS05280

5. TetrahydrofolateL-glutamate gamma-ligase (ADP-forming), EC 6.3.2.17
   ATP + L-glutamate + 5,6,7,8-Tetrahydrofolate → ADP + H+ + phosphate + Tetrahydrofolyl-[Glu](2)  (cytosol)
   Genes: BN1071_RS04340 and BN1071_RS04340

6. Formate-Tetrahydrofolate Ligase, EC 6.3.2.17
   ATP + Formate + 5,6,7,8-Tetrahydrofolate → 10-Formyltetrahydrofolate + ADP + phosphate  (cytosol)
   Genes: BN1071_RS06485

7. Folylpolyglutamate Synthetase (10Fthf), EC 6.3.2.17
   10-Formyltetrahydrofolate + ATP + 4 L-glutamate → 10-formyltetrahydrofolate-[Glu](5) + ADP + 3 H2O + H+ + phosphate  (cytosol)
   Genes: BN1071_RS04340 and BN1071_RS04340

8. Methenyltetrahydrofolate Cyclohydrolase, EC 3.5.4.9
   H2O + 5,10-Methenyltetrahydrofolate ⇌ 10-Formyltetrahydrofolate + H+  (cytosol)
   Genes: BN1071_RS06485 or (BN1071_RS06475 and BN1071_RS06475)

9. alkaline phosphatase (Dihydroneopterin), EC 3.1.3.1
   7,8-dihydroneopterin 3-triphosphate(4-) + 3 H2O → Dihydroneopterin + 2 H+ + 3 phosphate  (cytosol)
   Genes: BN1071_RS06135

10. dihydropteroate synthase, EC 2.5.1.15
   2-Amino-4-hydroxy-6-hydroxymethyl-7,8-dihydropteridine + 4-Aminobenzoate → Dihydropteroate + H2O  (cytosol)
   Genes: BN1071_RS01565

11. Formiminotetrahydrofolate Cyclodeaminase (Ec 4.3.1.4), EC 3.2.1.18
   5-Formiminotetrahydrofolate + 2 H+ ⇌ 5,10-Methenyltetrahydrofolate + Ammonium  (cytosol)
   Genes: BN1071_RS06480

12. Methylenetetrahydrofolate Dehydrogenase (NADP), EC 1.5.1.5
   5,10-Methylenetetrahydrofolate + NADP+ ⇌ 5,10-Methenyltetrahydrofolate + NADPH  (cytosol)
   Genes: BN1071_RS06475 and BN1071_RS06475

13. 5-Formethyltetrahydrofolate Cyclo-Ligase, EC 6.3.3.2
   5-formyltetrahydrofolate(2-) + ATP → ADP + 5,10-Methenyltetrahydrofolate + phosphate  (cytosol)
   Genes: BN1071_RS08835

14. 2-amino-4-hydroxy-6-hydroxymethyldihydropteridine diphosphokinase, EC 2.7.6.3
   2-Amino-4-hydroxy-6-hydroxymethyl-7,8-dihydropteridine + ATP → 2-Amino-4-hydroxy-6-hydroxymethyl-7,8-dihydropteridine diphosphate + AMP + H+  (cytosol)
   Genes: BN1071_RS06130

15. dihydropteroate synthase, EC 2.5.1.15
   2-Amino-4-hydroxy-6-hydroxymethyl-7,8-dihydropteridine diphosphate + 4-Aminobenzoate → Dihydropteroate + Diphosphate  (cytosol)
   Genes: BN1071_RS01565

16. methylenetetrahydrofolate reductase NADPH2, EC 1.5.1.20
   5-Methyltetrahydrofolate + NADP+ ⇌ 2 H+ + 5,10-Methylenetetrahydrofolate + NADPH  (cytosol)
   Genes: BN1071_RS07815

17. GTP 7, 8-8, 9-Dihydrolase, EC 3.5.4.16
   GTP + H2O → Formamidopyrimidine nucleoside triphosphate  (cytosol)
   Genes: BN1071_RS06140

18. Formamidopyrimidine Nucleoside Triphosphate 7, 8-8, 9-Dihydrolase, EC 3.5.4.16
   Formamidopyrimidine nucleoside triphosphate + H2O → 2,5-Diaminopyrimidine nucleoside triphosphate + Formate + H+  (cytosol)
   Genes: BN1071_RS06140

19. GTP 7, 8-8, 9-Dihydrolase, EC 3.5.4.16
   2,5-Diaminopyrimidine nucleoside triphosphate → 2,5-Diamino-6-(5-triphosphoryl-3,4-trihydroxy-2-oxopentyl)- amino-4-oxopyrimidine  (cytosol)
   Genes: BN1071_RS06140

20. 2-Amino-4-Hydroxy-6- (Erythro-1, 2, 3-Trihydroxypropyl) Dihydropteridine Triphosphate 7, 8-8, 9-Dihydrolase, EC 3.5.4.16
   7,8-dihydroneopterin 3-triphosphate(4-) + H2O → 2,5-Diamino-6-(5-triphosphoryl-3,4-trihydroxy-2-oxopentyl)- amino-4-oxopyrimidine  (cytosol)
   Genes: BN1071_RS06140

Subsystem: Folate metabolism